One subsystem of Generated from BioCyc Pathway/Genome Database (SystemsBioinformatics/pub-data), a genome-scale metabolic model of an organism or community that the file does not name: 5 reactions and 2 genes.

reaction | equation | compartment | EC | gene rule | PMID
GDP diphosphokinase | GDP + ATP => ppGpp + AMP | CCO-CYTOSOL | 2.7.6.5 | BP3587 | -
Guanosine-3',5'-bis(diphosphate) 3'-pyrophosphohydrolase | ppGpp + H2O => GDP + H+ + diphosphate | CCO-CYTOSOL | 3.1.7.2 | BP1576 | -
ATP:GTP 3'-pyrophosphotransferase | GTP + ATP => pppGpp + AMP | CCO-CYTOSOL | 2.7.6.5 | BP3587 | -
Guanosine 3'-diphosphate 5'-triphosphate 5'-phosphohydrolase | pppGpp + H2O => ppGpp + phosphate + H+ | CCO-CYTOSOL | 3.6.1.40 | - | -
guanosine 3'-diphosphate 5'-triphosphate 3'-diphosphatase | pppGpp + H2O => GTP + H+ + diphosphate | CCO-CYTOSOL | 3.1.7.2 | BP1576 | -

Genes: BP1576, BP3587

Subsystem: ppGpp biosynthesis